SGB_006 (petemeng/metagenomics-best-practices): 4-hydroxymandelate degradation
Organism: an organism or community that the file does not name
4 reactions and 6 genes.

reaction | equation | compartment | EC | gene rule | PMID
rxn00957_c0: 4-hydroxybenzaldehyde:NAD+ oxidoreductase | H2O + NAD + p-Hydroxybenzaldehyde ⇌ 2 H+ + NADH + 4-Hydroxybenzoate | cytosol | 1.2.1.28 | SGB_006__k141_28413_9 | -
rxn00958_c0: 4-Hydroxybenzaldehyde:NADP+ oxidoreductase | H2O + NADP + p-Hydroxybenzaldehyde ⇌ 2 H+ + NADPH + 4-Hydroxybenzoate | cytosol | 1.2.1.96 | SGB_006__k141_14579_1 or SGB_006__k141_28413_9 or SGB_006__k141_37182_3 or SGB_006__k141_39141_5 or SGB_006__k141_42288_2 or SGB_006__k141_51712_3 | -
rxn07482_c0: 3-hydroxybenzaldehyde:NAD+ oxidoreductase | H2O + NAD + 3-Hydroxybenzaldehyde ⇌ 2 H+ + NADH + 3-Hydroxybenzoate | cytosol | 1.2.1.28 | SGB_006__k141_28413_9 | -
rxn10902_c0: G6PDH1 | NAD + D-glucose-6-phosphate → H+ + NADH + 6-phospho-D-glucono-1-5-lactone | cytosol | 1.2.1.67 | - | -

Genes: SGB_006__k141_28413_9, SGB_006__k141_14579_1, SGB_006__k141_37182_3, SGB_006__k141_39141_5, SGB_006__k141_42288_2, SGB_006__k141_51712_3